Pathway: Ribosome - Klebsiella sp. MPUS7
KEGG pathway klp03010
Organism: Klebsiella sp. MPUS7 (Prokaryotes > Bacteria > Enterobacteria > Klebsiella)
Projected from a reference pathway through KEGG orthologs, so not all of it need apply to this organism.
Only part of this genome's gene assignments is listed here.
Class: Genetic Information Processing > Translation

Genes
  rplA (GUC22_25745): large subunit ribosomal protein L1 [K02863]
  rplJ (GUC22_25740): large subunit ribosomal protein L10 [K02864]
  rplK (GUC22_25750): large subunit ribosomal protein L11 [K02867]
  rplM (GUC22_02560): 50S ribosomal protein L13 [K02871]
  rplN (GUC22_02140): large subunit ribosomal protein L14 [K02874]
  rplO (GUC22_02185): large subunit ribosomal protein L15 [K02876]
  rplP (GUC22_02125): large subunit ribosomal protein L16 [K02878]
  rplQ (GUC22_02220): large subunit ribosomal protein L17 [K02879]
  rplR (GUC22_02170): large subunit ribosomal protein L18 [K02881]
  rplB (GUC22_02105): large subunit ribosomal protein L2 [K02886]
  rplT (GUC22_10730): large subunit ribosomal protein L20 [K02887]
  rplU (GUC22_02715): large subunit ribosomal protein L21 [K02888]
  rplV (GUC22_02115): large subunit ribosomal protein L22 [K02890]
  rplW (GUC22_02100): large subunit ribosomal protein L23 [K02892]
  rplX (GUC22_02145): large subunit ribosomal protein L24 [K02895]
  rplY (GUC22_07795): large subunit ribosomal protein L25 [K02897]
  rpmA (GUC22_02720): large subunit ribosomal protein L27 [K02899]
  rpmB (GUC22_00625): large subunit ribosomal protein L28 [K02902]
  rpmC (GUC22_02130): large subunit ribosomal protein L29 [K02904]
  rplC (GUC22_02090): large subunit ribosomal protein L3 [K02906]
  rpmD (GUC22_02180): large subunit ribosomal protein L30 [K02907]
  rpmF (GUC22_16215): large subunit ribosomal protein L32 [K02911]
  rpmG (GUC22_00630): large subunit ribosomal protein L33 [K02913]
  rpmH (GUC22_27235): large subunit ribosomal protein L34 [K02914]
  rpmI (GUC22_10725): large subunit ribosomal protein L35 [K02916]
  rpmJ (GUC22_02195): large subunit ribosomal protein L36 [K02919]
  rpmJ (GUC22_20555): large subunit ribosomal protein L36 [K02919]
  rplE (GUC22_02150): large subunit ribosomal protein L5 [K02931]
  rplL (GUC22_25735): large subunit ribosomal protein L7/L12 [K02935]
  rplI (GUC22_24385): large subunit ribosomal protein L9 [K02939]
  rpsA (GUC22_17485): small subunit ribosomal protein S1 [K02945]
  rpsK (GUC22_02205): small subunit ribosomal protein S11 [K02948]
  rpsL (GUC22_02050): small subunit ribosomal protein S12 [K02950]
  rpsM (GUC22_02200): small subunit ribosomal protein S13 [K02952]
  rpsN (GUC22_02155): small subunit ribosomal protein S14 [K02954]
  rpsO (GUC22_02815): small subunit ribosomal protein S15 [K02956]
  rpsP (GUC22_06115): small subunit ribosomal protein S16 [K02959]
  rpsQ (GUC22_02135): small subunit ribosomal protein S17 [K02961]
  rpsR (GUC22_24390): small subunit ribosomal protein S18 [K02963]
  rpsS (GUC22_02110): small subunit ribosomal protein S19 [K02965]
  rpsB (GUC22_22030): small subunit ribosomal protein S2 [K02967]
  rpsU (GUC22_03325): small subunit ribosomal protein S21 [K02970]
  rpsC (GUC22_02120): small subunit ribosomal protein S3 [K02982]
  rpsD (GUC22_02210): small subunit ribosomal protein S4 [K02986]
  rpsE (GUC22_02175): small subunit ribosomal protein S5 [K02988]
  rpsF (GUC22_24400): small subunit ribosomal protein S6 [K02990]
  rpsG (GUC22_02055): small subunit ribosomal protein S7 [K02992]
  rpsH (GUC22_02160): small subunit ribosomal protein S8 [K02994]
  rpsI (GUC22_02565): small subunit ribosomal protein S9 [K02996]
